One subsystem of metaCyc (sthiele/pyasp), a genome-scale metabolic model of an organism or community that the file does not name: 3 reactions.
The model file names no subsystems; reactions are grouped by the subsystem or pathway that their identifiers have in BiGG, VMH, KEGG or MetaCyc, so a group may be only a fragment of its pathway.

- caffeine: C8H10N4O2 <-> theophylline: C7H8N4O2 in the CCO-CYTOSOL. RXN-11544, no gene assigned.
- theophylline: C7H8N4O2 <-> 3-methylxanthine: C6H6N4O2 in the CCO-CYTOSOL. RXN-11545, no gene assigned.
- 3-methylxanthine: C6H6N4O2 <-> xanthine: C5H4N4O2 in the CCO-CYTOSOL. RXN-11546, no gene assigned.

Subsystem: caffeine degradation I (main, plants)